AGORA2 Prevotella amnii CRIS 21A A: Fatty acid oxidation
Organism: Prevotella amnii CRIS 21A A
3 reactions and 5 genes.
Reactions are grouped by the subsystem they have in other AGORA2 strains.

1. Acetyl Coenzyme A Carboxylase, EC 6.4.1.2
   Acetyl-CoA + ATP + Bicarbonate → ADP + H+ + Malonyl-CoA + phosphate  (cytoplasm)

2. Malonyl Coenzyme A-Acp Transacylase, EC 2.3.1.85
   acyl carrier protein + Malonyl-CoA ⇌ CoA + Malonyl-[acyl-carrier protein]  (cytoplasm)
   Genes: fabD [HMPREF9018_RS07015]

3. Acetyl Coenzyme A Acp Transacylase, EC 2.3.1.38
   acyl carrier protein + Acetyl-CoA ⇌ Acetyl-ACP + CoA  (cytoplasm)
   Genes: (HMPREF9018_RS00575 or HMPREF9018_RS00565 or fabF [HMPREF9018_RS01965]) and HMPREF9018_RS00855

Genes: HMPREF9018_RS00575, HMPREF9018_RS00565, fabF, HMPREF9018_RS00855, fabD